KBase model GCF_000175095.2, a genome-scale metabolic model of Nitrosomonas sp. AL212: subsystems with one or two reactions
The model file names no subsystems; reactions are grouped by the subsystem or pathway that their identifiers have in BiGG, VMH, KEGG or MetaCyc, so a group may be only a fragment of its pathway.

Cysteine Metabolism
1. Sulfate adenyltransferase
   H2O + ATP + GTP + Sulfate ⇌ Phosphate + PPi + GDP + H+ + APS  (cytosol)
   Genes: NAL212_RS08305 and NAL212_RS08300
2. O3-acetyl-L-serine:thiosulfate 2-amino-2-carboxyethyltransferase (reducing, L-cysteine-forming), EC 2.5.1.47, 2.5.1.49
   H2S2O3 + O-Acetyl-L-serine + trdrd → Acetate + H+ + Sulfite + L-Cysteine + trdox  (cytosol)
   Genes: NAL212_RS02310

Methane metabolism
1. ATP:D-fructose-6-phosphate 1-phosphotransferase, EC 2.7.1.11
   ATP + D-fructose-6-phosphate ⇌ ADP + H+ + D-fructose-1,6-bisphosphate  (cytosol)
   Genes: NAL212_RS13705
2. D-fructose-1,6-bisphosphate D-glyceraldehyde-3-phosphate-lyase (glycerone-phosphate-forming), EC 4.1.2.13
   D-fructose-1,6-bisphosphate ⇌ Glycerone-phosphate + Glyceraldehyde3-phosphate  (cytosol)
   Genes: (NAL212_RS13750 and NAL212_RS00105) or NAL212_RS07750

glycerol-3-phosphate to cytochrome bo oxidase electron transfer
1. sn-glycerol 3-phosphate:ubiquinone-8 oxidoreductase, EC 1.1.5.3, 1.1.99.5
   Glycerol-3-phosphate + Ubiquinone-8 → Glycerone-phosphate + Ubiquinol-8  (cytosol)
   Genes: NAL212_RS12180
2. anaerobic glycerol-3-phosphate dehydrogenase, EC 1.1.5.3, 1.1.99.5
   Glycerol-3-phosphate + 2-Demethylmenaquinone 8 → Glycerone-phosphate + 2-Demethylmenaquinol 8  (cytosol)
   Genes: NAL212_RS12180

(aminomethyl)phosphonate degradation
1. diphosphate phosphohydrolase, EC 3.6.1.1
   H2O + PPi → 2 Phosphate + H+  (cytosol)
   Genes: NAL212_RS07545

Tyrosine metabolism
1. rxn01203, EC 4.1.2.-
   2,4-Dihydroxyhept-2-enedioate → Pyruvate + 4-Oxobutanoate  (cytosol)
   Genes: NAL212_RS02830

Transport, Vacuolar
1. H2Ot5
   H2O [cytosol] → H2O [extracellular space]
2. GLUt2
   L-Glutamate [extracellular space] + H+ [extracellular space] ⇌ L-Glutamate [cytosol] + H+ [cytosol]
   Genes: NAL212_RS11320 and NAL212_RS00600

Inositol phosphate metabolism
1. 1D-myo-Inositol 1-phosphate phosphohydrolase, EC 3.1.3.25
   H2O + Inositol 1-phosphate → Phosphate + L-Inositol  (cytosol)
   Genes: NAL212_RS12110 and NAL212_RS00595
2. 1D-myo-Inositol 4-phosphate phosphohydrolase, EC 3.1.3.25
   H2O + Inositol 4-phosphate → Phosphate + L-Inositol  (cytosol)
   Genes: NAL212_RS12110 and NAL212_RS00595

Purine and Pyrimidine Biosynthesis
1. dihydroorotic acid (menaquinone-8), EC 1.3.3.1
   S-Dihydroorotate + Menaquinone 8 → Orotate + Menaquinol 8  (cytosol)
   Genes: NAL212_RS00200

Starch and sucrose metabolism
1. sucrose:phosphate alpha-D-glucosyltransferase, EC 2.4.1.7
   Phosphate + Sucrose ⇌ D-Fructose + Glucose-1-phosphate  (cytosol)
   Genes: NAL212_RS01475
2. ATP:alpha-D-glucose-1-phosphate adenylyltransferase, EC 2.7.7.27
   ATP + Glucose-1-phosphate ⇌ PPi + ADPglucose  (cytosol)
   Genes: NAL212_RS12875

Cyanoamino acid metabolism
1. (5-Glutamyl)-peptide:amino-acid 5-glutamyltransferase, EC 2.3.2.2
   L-Glutamate + L-3-Cyanoalanine ⇌ H2O + gamma-Glutamyl-beta-cyanoalanine  (cytosol)
   Genes: NAL212_RS06095

glycerol degradation I
1. glycerol transport in/out via diffusion reversible
   Glycerol [cytosol] ⇌ Glycerol [extracellular space]
   Genes: NAL212_RS07270

Teichoic acid biosynthesis
1. trans-hexaprenyltranstransferase, EC 2.5.1.-, 2.5.1.30
   Isopentenyldiphosphate + all-trans-Hexaprenyl diphosphate → PPi + H+ + all-trans-Heptaprenyl diphosphate  (cytosol)
   Genes: NAL212_RS04410

superpathway of phospholipid biosynthesis I (bacteria)
1. acyl-CoA:sn-glycerol-3-phosphate 1-O-acyltransferase, EC 2.3.1.15
   Glycerol-3-phosphate + strcoa → CoA + 1-octadecanoyl-sn-glycerol 3-phosphate  (cytosol)
   Genes: NAL212_RS01260 and NAL212_RS02480

Peptidoglycan Metabolism
1. Undecaprenyl-diphospho-N-acetylmuramoyl-(N-acetylglucosamine)-, EC 6.3.1.2
   ATP + NH3 + Undecaprenyl-diphospho-N-acetylmuramoyl-(N-acetylglucosamine)-L-alanyl-D-glutamyl-L-lysyl-D-alanyl-D-alanine → ADP + Phosphate + H+ + Undecaprenyl-diphospho-N-acetylmuramoyl-(N-acetylglucosamine)-L-alanyl-D-glutaminyl-L-lysyl-D-alanyl-D-alanine  (cytosol)
   Genes: NAL212_RS09000

Pentose and glucuronate interconversions
1. UTP:alpha-D-glucose-1-phosphate uridylyltransferase, EC 2.7.7.9
   UTP + Glucose-1-phosphate ⇌ PPi + UDP-glucose  (cytosol)
   Genes: NAL212_RS08285

Galactose metabolism
1. ATP:D-tagatose-6-phosphate 1-phosphotransferase, EC 2.7.1.11, 2.7.1.144, 2.7.1.56
   ATP + D-Tagatose 6-phosphate ⇌ ADP + H+ + D-Tagatose 1,6-biphosphate  (cytosol)
   Genes: NAL212_RS13705
2. UDPglucose 4-epimerase, EC 5.1.3.2
   UDP-glucose ⇌ UDP-galactose  (cytosol)
   Genes: NAL212_RS08290

superoxide radicals degradation
1. Superoxide:superoxide oxidoreductase, EC 1.15.1.1
   2 H+ + 2 O2- → O2 + H2O2  (cytosol)
   Genes: NAL212_RS06900

superpathway of chorismate metabolism
1. GTP 7,8-8,9-dihydrolase, EC 3.5.4.16
   H2O + GTP → Formate + H+ + 7,8-Dihydroneopterin 3'-triphosphate  (cytosol)
   Genes: NAL212_RS12345
2. 1,4-dihydroxy-2-naphthoate octaprenyltransferase, EC 2.5.1.74
   1-4-Dihydroxy-2-naphthoate + Farnesylfarnesylgeraniol → CO2 + PPi + 2-Demethylmenaquinol 8  (cytosol)

choline-O-sulfate degradation
1. Choline sulfate sulfohydrolase, EC 3.1.6.6
   H2O + Choline sulfate → Sulfate + H+ + Choline  (cytosol)
   Genes: NAL212_RS09235 and NAL212_RS03390

Citric Acid Cycle
1. fumarate reductase, EC 1.3.99.1
   Fumarate + Menaquinol 8 ⇌ Succinate + Menaquinone 8  (cytosol)
   Genes: NAL212_RS09095 or (NAL212_RS09105 and NAL212_RS09100) or (NAL212_RS08065 and NAL212_RS09095)
2. fumarate reductase, EC 1.3.99.1
   Fumarate + 2-Demethylmenaquinol 8 ⇌ Succinate + 2-Demethylmenaquinone 8  (cytosol)
   Genes: NAL212_RS09095 or (NAL212_RS09105 and NAL212_RS09100) or (NAL212_RS08065 and NAL212_RS09095)

Oxidoreduction of electron transfer metabolites
1. NADH dehydrogenase (ubiquinone-8 & 3.5 protons), EC 1.6.5.3
   NADH [cytosol] + 4.5 H+ [cytosol] + Ubiquinone-8 [cytosol] ⇌ NAD [cytosol] + 3.5 H+ [extracellular space] + Ubiquinol-8 [cytosol]
   Genes: NAL212_RS12710 and NAL212_RS12685 and NAL212_RS12675 and NAL212_RS12680 and NAL212_RS12725 and NAL212_RS12695 and NAL212_RS12715 and NAL212_RS12690 and NAL212_RS12705 and NAL212_RS12700 and NAL212_RS12665 and NAL212_RS12670 and NAL212_RS12720 and NAL212_RS12730

rubber biosynthesis
1. Farnesyl diphosphate:Isopentenyl diphosphate farnesyl cistransferase, EC 2.5.1.-
   Isopentenyldiphosphate + Farnesyldiphosphate → PPi + H+ + trans,trans,cis-Geranylgeranyl diphosphate  (cytosol)
   Genes: NAL212_RS14650

D-Glutamine and D-glutamate metabolism
1. UDP-N-acetylmuramate:L-alanine ligase (ADP-forming), EC 6.3.2.8
   ATP + L-Alanine + UDP-MurNAc → ADP + Phosphate + H+ + UDP-N-acetylmuramoyl-L-alanine  (cytosol)
   Genes: NAL212_RS00385
2. UDP-N-acetylmuramoyl-L-alanine:D-glutamate ligase(ADP-forming), EC 6.3.2.9
   ATP + D-Glutamate + UDP-N-acetylmuramoyl-L-alanine → ADP + Phosphate + H+ + UDP-N-acetylmuramoyl-L-alanyl-D-glutamate  (cytosol)
   Genes: NAL212_RS00370

Phenylalanine metabolism
1. (S)-3-hydroxyacyl-CoA:NAD+ oxidoreductase, EC 1.1.1.157, 1.1.1.35
   NAD + 4 H+ + (3S)-3-Hydroxyadipyl-CoA ⇌ NADH + 3-Oxoadipyl-CoA  (cytosol)
   Genes: NAL212_RS09050
2. L-Phenylalanine:2-oxoglutarate aminotransferase, EC 2.6.1.1, 2.6.1.5, 2.6.1.57
   2-Oxoglutarate + L-Phenylalanine ⇌ L-Glutamate + Phenylpyruvate  (cytosol)
   Genes: NAL212_RS04775 and NAL212_RS03260

ATP biosynthesis
1. F(1)-ATPase, EC 3.6.3.14, 7.1.2.2
   ADP [cytosol] + Phosphate [cytosol] + 4 H+ [extracellular space] ⇌ H2O [cytosol] + ATP [cytosol] + 3 H+ [cytosol]
   Genes: NAL212_RS01725 and NAL212_RS01710 and NAL212_RS01715 and NAL212_RS01720 and NAL212_RS01730

adenosylcobalamin biosynthesis II (aerobic)
1. S-adenosyl-L-methionine:uroporphyrinogen-III C-methyltransferase, EC 2.1.1.107
   S-Adenosyl-L-methionine + UroporphyrinogenIII ⇌ S-Adenosyl-homocysteine + H+ + Precorrin 1  (cytosol)
   Genes: NAL212_RS09490
2. S-adenosyl-L-methionine:precorrin-1 C-methyltransferase, EC 2.1.1.107
   S-Adenosyl-L-methionine + Precorrin 1 ⇌ S-Adenosyl-homocysteine + Precorrin 2  (cytosol)
   Genes: NAL212_RS09490

Transport, extracellular
1. L-lactate reversible transport via proton symport
   H+ [extracellular space] + L-Lactate [extracellular space] ⇌ H+ [cytosol] + L-Lactate [cytosol]
   Genes: NAL212_RS13385
2. calcium transport in/out via proton antiporter, EC 2.A.19.-.-
   Ca2+ [extracellular space] + H+ [cytosol] → Ca2+ [cytosol] + H+ [extracellular space]

Butanoate metabolism
1. Acetoacetate:CoA ligase (AMP-forming), EC 6.2.1.16
   ATP + CoA + Acetoacetate → PPi + AMP + H+ + Acetoacetyl-CoA  (cytosol)
   Genes: NAL212_RS03845 and NAL212_RS06530

superpathway of methylglyoxal degradation
1. D-lactate dehydrogenase, EC 1.1.-.-, 1.1.2.4, 1.1.5.-
   D-Lactate + Ubiquinone-8 → Pyruvate + Ubiquinol-8  (cytosol)
   Genes: NAL212_RS12475

aerobic respiration I (cytochrome c)
1. dihydronicotinamide adenine dinucleotide-coenzyme Q reductase, EC 1.6.5.2, 1.6.5.3, 1.6.5.9
   NADH + H+ + Ubiquinone-8 → NAD + Ubiquinol-8  (cytosol)
   Genes: NAL212_RS10995
2. fumarate reductase complex (i.e. FRD, involved in anaerobic respiration, repressed in aerobic respiration), EC 1.3.5.1, 1.3.99.1
   Succinate + Ubiquinone-8 ⇌ Fumarate + Ubiquinol-8  (cytosol)
   Genes: NAL212_RS09095 or (NAL212_RS09105 and NAL212_RS09100) or (NAL212_RS08065 and NAL212_RS09095)

ophiobolin F biosynthesis
1. geranylgeranyl-diphosphate:isopentenyl-diphosphate transtransferase, EC 2.5.1.81
   Isopentenyldiphosphate + Geranylgeranyl diphosphate → PPi + H+ + pendp  (cytosol)
   Genes: NAL212_RS04410

enterobacterial common antigen biosynthesis
1. UDP-N-acetyl-D-glucosamine:undecaprenyl-phosphate N-acetyl-D-glucosamine phosphotransferase, EC 2.7.8.33
   UDP-N-acetylglucosamine + Undecaprenylphosphate ⇌ UMP + Undecaprenyl diphospho N-acetyl-glucosamine  (cytosol)
   Genes: NAL212_RS00675 and NAL212_RS07640

Quinone Biosynthesis
1. PPTT, EC 2.5.1.-, 2.5.1.33
   Isopentenyldiphosphate + pendp → PPi + H+ + all-trans-Hexaprenyl diphosphate  (cytosol)
   Genes: NAL212_RS04410

Selenocompound metabolism
1. ATP:selenide, water phosphotransferase, EC 2.7.9.3
   H2O + ATP + Selenide ⇌ Phosphate + AMP + 2 H+ + Selenophosphate  (cytosol)
   Genes: NAL212_RS02650

pyruvate to cytochrome bo oxidase electron transfer
1. pyruvic (cytochrome b1) dehydrogenase, EC 1.2.2.2, 1.2.5.1
   H2O + Pyruvate + Ubiquinone-8 → CO2 + Acetate + Ubiquinol-8  (cytosol)
   Genes: NAL212_RS03820

long-chain fatty acid activation
1. acyl-coenzyme A ligase, EC 6.2.1.3
   ATP + CoA + ocdca → PPi + AMP + H+ + strcoa  (cytosol)
   Genes: NAL212_RS03845 and NAL212_RS06530
2. acyl-coenzyme A ligase, EC 6.2.1.3
   ATP + CoA + Myristic acid → PPi + AMP + H+ + Myristoyl-CoA  (cytosol)
   Genes: NAL212_RS03845 and NAL212_RS06530

Valine, leucine, and isoleucine metabolism
1. 3-Hydroxy-2-methylpropanoate:NAD+ oxidoreductase, EC 1.1.1.31
   NAD + 3-Hydroxyisobutyrate ⇌ NADH + H+ + 3-Oxo-2-methylpropanoate  (cytosol)
   Genes: NAL212_RS09050
2. 3-isopropylmalate dehydrogenase
   NAD + 2-Isopropylmalate → NADH + CO2 + 4MOP  (cytosol)

Carbon fixation pathways in prokaryotes
1. Succinate:(acceptor) oxidoreductase, EC 1.3.99.1
   Fumarate + FADH2 → FAD + Succinate + H+  (cytosol)
   Genes: NAL212_RS09105 or NAL212_RS09100 or (NAL212_RS08065 and NAL212_RS09095)

superpathway of cytosolic glycolysis (plants), pyruvate dehydrogenase and TCA cycle
1. 2-Oxoglutarate dehydrogenase complex, EC 1.2.1.M9, 1.2.4.2, 1.8.1.4
   NAD + CoA + 2-Oxoglutarate ⇌ NADH + CO2 + Succinyl-CoA  (cytosol)
   Genes: NAL212_RS08050 or NAL212_RS04320 or NAL212_RS08045

Channel-type facilitator
1. potassium transport out via proton antiport, EC 2.A.37.-.-
   H+ [extracellular space] + K+ [cytosol] ⇌ H+ [cytosol] + K+ [extracellular space]
   Genes: NAL212_RS12100 or NAL212_RS12105

Nucleotide Metabolism
1. adenylate kinase (Inorganic triphosphate)
   AMP + Triphosphate ⇌ ADP + PPi  (cytosol)
   Genes: NAL212_RS13700

arsenic detoxification (mammals)
1. arsenite transporter via uniport
   Arsenite [cytosol] ⇌ Arsenite [extracellular space]
   Genes: NAL212_RS15385 and NAL212_RS01115

Aminobenzoate degradation
1. 4-Nitrophenyl phosphate phosphohydrolase, EC 3.1.3.1, 3.1.3.2, 3.1.3.41
   H2O + 4-Nitrophenyl phosphate → Phosphate + PNP  (cytosol)
   Genes: NAL212_RS00145 and NAL212_RS11940 and NAL212_RS08590 and NAL212_RS10520 and NAL212_RS07230 and NAL212_RS06135 and NAL212_RS03130 and NAL212_RS01305 and NAL212_RS14015 and NAL212_RS04365 and NAL212_RS01905

superpathway of histidine, purine, and pyrimidine biosynthesis
1. (S)-dihydroorotate:quinone oxidoreductase, EC 1.3.3.1, 1.3.5.2
   S-Dihydroorotate + Ubiquinone-8 → Orotate + Ubiquinol-8  (cytosol)
   Genes: NAL212_RS00200

Transport, Outer Membrane Porin
1. Potassium uptake, EC 1.A.1.-.-
   K+ [extracellular space] ⇌ K+ [cytosol]
   Genes: NAL212_RS08550 and NAL212_RS14955

sedoheptulose bisphosphate bypass
1. ATP:Sedoheptulose 7-phosphate 1-phosphotransferase, EC 2.7.1.11
   ATP + Sedoheptulose7-phosphate ⇌ ADP + H+ + Sedoheptulose 1,7-bisphosphate  (cytosol)
   Genes: NAL212_RS13705

superpathway of purine nucleotides de novo biosynthesis II
1. glycinamide ribonucleotide transformylase, EC 2.1.2.-
   ATP + Formate + GAR → ADP + Phosphate + H+ + N-Formyl-GAR  (cytosol)
   Genes: NAL212_RS10855

Fatty acid activation
1. fatty-acid--CoA ligase (octadecenoate)
   ATP + CoA + octadecenoate → PPi + AMP + Octadecenoyl-CoA  (cytosol)
   Genes: NAL212_RS03845 and NAL212_RS06530

superpathway of (Kdo)2-lipid A biosynthesis
1. D-arabinose-5-phosphate aldose-ketose-isomerase, EC 5.3.1.13
   D-Ribulose5-phosphate → D-Arabinose5-phosphate  (cytosol)

Lipid A-core biosynthesis (E. coli K-12)
1. heptosyltransferase I (LPS core synthesis), EC 2.4.-.-
   3 H+ + kdo2-lipid a + ADP-L-glycero-D-manno-heptose → ADP + heptosyl-kdo2-lipidA  (cytosol)
2. heptosyltransferase II (LPS core synthesis), EC 2.-.-.-
   ADP-L-glycero-D-manno-heptose + heptosyl-kdo2-lipidA → ADP + heptosyl-heptosyl-kdo2-lipidA  (cytosol)

Lipids
1. b-ketoacyl synthetase (n-C14:0)
   12 NADPH + Acetyl-CoA + 17 H+ + 6 Malonyl-CoA → 5 H2O + 12 NADP + 7 CoA + 6 CO2 + Myristic acid  (cytosol)

L-isoleucine degradation I
1. (S)-3-methyl-2-oxopentanoate:NAD+ 2-oxidoreductase (CoA-methylbutanoylating), EC 1.2.1.-, 1.2.1.25
   NAD + CoA + 3MOP → NADH + CO2 + 2-Methylbutyryl-CoA  (cytosol)

L-lysine biosynthesis I
1. L-Aspartate-4-semialdehyde hydro-lyase (adding pyruvate and cyclizing), EC 4.2.1.52
   Pyruvate + L-Aspartate4-semialdehyde → 2 H2O + H+ + Dihydrodipicolinate  (cytosol)

Fatty acid synthesis
1. Fatty acid biosynthesis (n-C18:0)
   16 NADPH + 15 H+ + Acetoacetyl-ACP + 7 Malonyl-acyl-carrierprotein- → 8 H2O + 16 NADP + 7 CO2 + 7 ACP + Octadecanoyl-ACP  (cytosol)

L-leucine degradation I
1. 4-methyl-2-oxopentanoate:NAD+ oxidoreductase (CoA-mehtylpropanoylating), EC 1.2.1.25
   NAD + CoA + 4MOP → NADH + CO2 + Isovaleryl-CoA  (cytosol)

Threonine and Lysine Metabolism
1. diaminopimelate dehydrogenase
   NADPH + NH3 + 2 H+ + tetrahydrodipicolinate → NADP + meso-2,6-Diaminopimelate  (cytosol)